AGORA2 Bacteroides vulgatus ERR1022458: genome-scale metabolic model of Bacteroides vulgatus ERR1022458 (version 2.01)
AGORA2 reconstructs the metabolism of human-associated microbes: drafts from KBase/ModelSEED refined with the DEMETER pipeline (Heinken et al. 2023, PMID 36658342).

The model has 1329 reactions, 1205 metabolites and 651 genes. Metabolites by compartment: cytosol 935, extracellular space 135, periplasm 135.

Subsystems (reactions, genes):
- Transport, periplasmatic: 242, 0
- Exchange/demand reaction: 146, 103
- Fatty acid synthesis: 110, 14
- Glycerophospholipid metabolism: 104, 12
- Nucleotide interconversion: 56, 28
- Cell wall biosynthesis: 39, 17
- Lipopolysaccharide biosynthesis: 30, 11
- Folate metabolism: 25, 22
- Valine, leucine, and isoleucine metabolism: 23, 11
- Ubiquinone and other terpenoid-quinone biosynthesis: 23, 5
- Vitamin B12 metabolism: 23, 10
- Glycolysis/gluconeogenesis: 23, 29
- Pyrimidine synthesis: 23, 18
- Arginine and proline metabolism: 20, 18
- Starch and sucrose metabolism: 20, 19
- Glycine, serine, alanine, and threonine metabolism: 20, 24
- Pentose phosphate pathway: 20, 22
- Peptide metabolism: 18, 6
- Aminosugar metabolism: 17, 33
- Citric acid cycle: 16, 14
- Fructose and mannose metabolism: 16, 20
- Methionine and cysteine metabolism: 15, 16
- NAD metabolism: 15, 12
- O-glycan degradation: 15, 0
- Pyruvate metabolism: 14, 16
- Histidine metabolism: 14, 14
- Pentose and glucuronate interconversions: 12, 16
- Purine synthesis: 12, 12
- Terpenoid backbone biosynthesis: 12, 8
- Phenylalanine metabolism: 12, 13
- Vitamin B2 metabolism: 11, 11
- Vitamin B6 metabolism: 10, 7
- CoA synthesis: 10, 9
- Alanine and aspartate metabolism: 10, 13
- Reactions with no subsystem: 10, 1
- Purine catabolism: 9, 9
- Pyrimidine catabolism: 9, 7
- Glutamate metabolism: 9, 14
- Thiamine metabolism: 8, 9
- Tryptophan metabolism: 8, 7
- Plant polysaccharide degradation: 8, 2
- Lysine metabolism: 7, 6
- Urea cycle: 7, 3
- Propanoate metabolism: 6, 11
- Biotin metabolism: 5, 6
- Galactose metabolism: 5, 27
- Glyoxylate and dicarboxylate metabolism: 5, 4
- Nucleotide salvage pathway: 4, 3
- Cholesterol metabolism: 4, 3
- Heme synthesis: 4, 0
- Drug metabolism: 4, 0
- Inositol phosphate metabolism: 4, 2
- Unassigned: 4, 8
- Bile acid metabolism: 3, 0
- Tyrosine metabolism: 3, 7
- Aminobenzoate degradation: 2, 4
- Fatty acid oxidation: 2, 5
- Glutathione metabolism: 2, 6
- Others: 2, 2
- Nucleotide sugar metabolism: 2, 4
- tRNA Charging: 2, 1
- Oxidative phosphorylation: 2, 0
- Sulfur metabolism: 2, 3
- ROS detoxification: 2, 6
- Phosphonate and phosphinate metabolism: 1, 1
- Beta-alanine metabolism: 1, 1
- Butanoate metabolism: 1, 1
- Transport, extracellular: 1, 0
- Benzoate degradation: 1, 1
- Tetrahydrobiopterin metabolism: 1, 1
- Miscellaneous: 1, 1
- Aminophosphonate metabolism: 1, 1
- Bile acid synthesis: 1, 0